One subsystem of AGORA2 Escherichia coli KTE102, a genome-scale metabolic model of Escherichia coli KTE102, version 2.01: 20 reactions and 16 genes.

reaction | equation | compartment | EC | gene rule | PMID
1-deoxy-D-xylulose 5-phosphate synthase | Glyceraldehyde 3-phosphate + H+ + Pyruvate => CO2 + 1-deoxy-D-xylulose 5-phosphate | cytosol | 4.1.3.37 | 1182701.3.1807.peg | -
1-deoxy-D-xylulose reductoisomerase, reversible | 1-deoxy-D-xylulose 5-phosphate + H+ + NADPH <=> 2-C-methyl-D-erythritol 4-phosphate + NADP+ | cytosol | 1.1.1.267 | A1WO_RS15115 or WP_000811923.1 | -
2-C-methyl-D-erythritol 4-phosphate cytidylyltransferase | 2-C-methyl-D-erythritol 4-phosphate + CTP + H+ => 4-(cytidine 5-diphospho)-2-C-methyl-D-erythritol + Diphosphate | cytosol | 2.7.7.60 | A1WO_RS02455 or WP_000246138.1 | -
4-(cytidine 5-diphospho)-2-C-methyl-D-erythritol kinase | 4-(cytidine 5-diphospho)-2-C-methyl-D-erythritol + ATP => 2-phospho-4-(cytidine 5-diphospho)-2-C-methyl-D-erythritol + ADP + H+ | cytosol | 2.7.1.148 | A1WO_RS10120 | -
2-C-methyl-D-erythritol 2,4-cyclodiphosphate synthase | 2-phospho-4-(cytidine 5-diphospho)-2-C-methyl-D-erythritol => 2-C-methyl-D-erythritol 2,4-cyclodiphosphate + CMP | cytosol | 4.6.1.12 | WP_001219242.1 or A1WO_RS02460 | -
2C-methyl-D-erythritol 2,4 cyclodiphosphate dehydratase | 2-C-methyl-D-erythritol 2,4-cyclodiphosphate + NADH => 1-hydroxy-2-methyl-2-(E)-butenyl 4-diphosphate + H2O + NAD+ | cytosol | 1.17.7.1 | A1WO_RS03715 | -
1-hydroxy-2-methyl-2-(E)-butenyl 4-diphosphate reductase (dmpp) | 1-hydroxy-2-methyl-2-(E)-butenyl 4-diphosphate + H+ + NADH => Dimethylallyl diphosphate + H2O + NAD+ | cytosol | 1.17.1.2 | WP_016244257.1 or A1WO_RS15775 | -
Dimethylallyl-diphosphate:aspulvinone-E dimethylallyltransferase | Aspulvinone E + 2 Dimethylallyl diphosphate <=> Aspulvinone H + 2 Diphosphate | cytosol | - | A1WO_RS17595 | -
4-hydroxy-3-methylbut-2-enyl diphosphate reductase (NADP), reversible | 1-hydroxy-2-methyl-2-(E)-butenyl 4-diphosphate + H+ + NADPH <=> Dimethylallyl diphosphate + H2O + NADP+ | cytosol | 1.17.1.2 | A1WO_RS15775 or WP_016244257.1 | -
dimethylallyl-diphosphate:leachianone-G 2-dimethylallyltransferase | Dimethylallyl diphosphate + Leachianone G <=> Diphosphate + Sophoraflavanone G | cytosol | - | A1WO_RS17140 | -
dimethylallyl-diphosphate:naringenin 8-dimethylallyltransferase | Dimethylallyl diphosphate + Naringenin <=> Flavaprenin + Diphosphate | cytosol | - | A1WO_RS18595 | -
1-hydroxy-2-methyl-2-(E)-butenyl 4-diphosphate reductase (ipdp) | 1-hydroxy-2-methyl-2-(E)-butenyl 4-diphosphate + H+ + NADH => H2O + Isopentenyl diphosphate + NAD+ | cytosol | 1.17.1.2 | WP_016244257.1 or A1WO_RS15775 | -
geranylgeranyltranstransferase | 2-trans,6-trans,10-trans-geranylgeranyl diphosphate(3-) + Isopentenyl diphosphate => all-trans-Pentaprenyl diphosphate + Diphosphate | cytosol | 2.5.1.81 | A1WO_RS00485 | -
trans-pentaprenyltranstransferase | Isopentenyl diphosphate + all-trans-Pentaprenyl diphosphate => all-trans-Hexaprenyl diphosphate + Diphosphate | cytosol | 2.5.1.90 | A1WO_RS00485 | -
trans-hexaprenyltranstransferase | all-trans-Hexaprenyl diphosphate + Isopentenyl diphosphate => all-trans-Heptaprenyl diphosphate + Diphosphate | cytosol | 2.5.1.30 | A1WO_RS00485 | -
all-trans-Heptaprenyltransferase | all-trans-Heptaprenyl diphosphate + Isopentenyl diphosphate => all-trans-Octaprenyl diphosphate + Diphosphate | cytosol | 2.5.1.90 | A1WO_RS00485 | -
prenyl transferase | Farnesyl diphosphate + 4 Isopentenyl diphosphate => all-trans-Heptaprenyl diphosphate + 4 Diphosphate | cytosol | 2.5.1.30 | - | -
isopentenyl-diphosphateNAD(P)+ oxidoreductase | 1-hydroxy-2-methyl-2-(E)-butenyl 4-diphosphate + H+ + NADPH => H2O + Isopentenyl diphosphate + NADP+ | cytosol | 1.17.1.2 | A1WO_RS15775 or WP_016244257.1 | -
S-prenyl-L-cysteine:oxygen oxidoreductase | H2O + O2 + Prenyl-L-cysteine => L-cysteine + Hydrogen peroxide + Prenal | cytosol | - | WP_001295196.1 | -
solanesyl-diphosphate:4-hydroxybenzoate nonaprenyltransferase | 4-hydroxybenzoate + all-trans-Nonaprenyl diphosphate; solanesyl diphosphate <=> Nonaprenyl-4-hydroxybenzoate + Diphosphate | cytosol | - | A1WO_RS17595 | -

Genes: A1WO_RS10120, A1WO_RS17595, WP_016244257.1, A1WO_RS15775, A1WO_RS15115, WP_000811923.1, 1182701.3.1807.peg, A1WO_RS00485, A1WO_RS17140, A1WO_RS03715, WP_001219242.1, A1WO_RS02460, A1WO_RS02455, WP_000246138.1, A1WO_RS18595, WP_001295196.1

Subsystem: Terpenoid backbone biosynthesis